Aminosugars metabolism in Cellulosilyticum lentocellum DSM 5427
Subsystem of Cellulosilyticum lentocellum DSM 5427 (cgj-tang/MAMBO_MCMC_run), a genome-scale metabolic model of Cellulosilyticum lentocellum DSM 5427. It holds 3 reactions and 7 genes.
The model file names no subsystems; reactions are grouped by the subsystem or pathway that their identifiers have in BiGG, VMH, KEGG or MetaCyc, so a group may be only a fragment of its pathway.

1. phosphoacetylglucosamine mutase (ACGAMPM), EC 5.4.2.3
   N-acetyl-D-glucosamine 6-phosphate(2-) ⇌ N-Acetyl-D-glucosamine 1-phosphate  (cytosol)
   Genes: g.2732.peg.239

2. Hexosaminidase (AHEXASE3), EC 3.2.1.52
   N,N-diacetylchitobiose + H2O ⇌ 2 N-acetyl-D-glucosamine  (cytosol)
   Genes: g.2732.peg.814 or g.2732.peg.1594

3. UDP-N-acetylglucosamine 4-epimerase (UAG4E), EC 5.1.3.7
   UDP-N-acetyl-alpha-D-glucosamine(2-) ⇌ UDP-N-acetyl-D-galactosamine(2-)  (cytosol)
   Genes: g.2732.peg.3737 or g.2732.peg.2378 or g.2732.peg.3476 or g.2732.peg.806

Genes: g.2732.peg.239, g.2732.peg.814, g.2732.peg.1594, g.2732.peg.3737, g.2732.peg.2378, g.2732.peg.3476, g.2732.peg.806